Organism: Saccharomyces cerevisiae
Category: Metabolic

Description:
The biosynthesis of cardiolipin (CL) begins in the endoplasmic reticulum. Glycerone phosphate interacts with an NADPH resulting in the release of NADP and glycerol 3-phosphate. Glycerol 3-phosphate reacts with glycerol-3-phosphate O-acyltransferase resulting in the release of 1-acyl-sn-glycerol 3-phosphate (lysophosphatidic acid or LysoPA). The resulting compound reacts with an acyl-CoA via lysophosphatidate acyltransferase, resulting in the release of a phosphatidic acid (PA or 1,2-diacyl-sn-glycerol 3-phosphate). Phosphatidic acid is transported to the mitochondrial outer membrane. Once in, it gets transported into the mitochondrial inner membrane. The phosphatidic acid reacts with cytidine triphosphate through a phosphatidate cytidyltransferase resulting in the release of a CDP-diacylglycerol (CDP-DG). The resulting compound reacts with a glycerol 3-phosphate through a CDP-diacylglycerol-glycerol-3-phosphate 3-phosphatidyltransferase resulting in the release of cytidine monophosphate and phosphatidylglycerophosphate (PGP). PGP reacts with phosphatidylglycerophosphatase GEP4 resulting in the release of phosphatidylglycerol (PG). PG reacts with a CDP-DG through a cardiolipin synthase resulting in the release of CL and cytidine monophosphate. Cardiolipin remodelling begins with the removal of an acyl chain to form 1-monolysocardiolipin (1-MLCL) via the lipase Cld1p. This is followed by the enzyme Taz1p transferring an acyl chain from a phospholipid (e.g. phosphatidylcholine) to reform cardiolipin.

Reactions:
1. Hydrogen Ion + Glycerone phosphate + NADPH => NADP + Glycerol 3-phosphate
2. (2E)-Hexadecenoyl-CoA + Glycerol 3-phosphate => Coenzyme A + 1-palmitoylglycerol 3-phosphate; catalyst: Glycerol-3-phosphate O-acyltransferase (GPT2, SCT1)
3. Palmityl-CoA + 1-palmitoylglycerol 3-phosphate => Coenzyme A + PA(14:1(9Z)/16:0); catalyst: oleoyl-CoA: lysophosphatidate acyltransferase (LOA1, ALE1, TGL4, SLC1, TGL5)
4. Transport: PA(14:1(9Z)/16:0) [Mitochondrial Outer Membrane] => PA(14:1(9Z)/16:0) [Inner Membrane]; transporter: Ups1/Mdm35p heterodimer (UPS1, MDM35)
5. Transport: PA(14:1(9Z)/16:0) [Endoplasmic Reticulum] => PA(14:1(9Z)/16:0) [Mitochondrial Outer Membrane]; transporter: ERMES COMPLEX (MMM1, MDM12, MDM10, MDM34)
6. Cytidine triphosphate + Hydrogen Ion + PA(14:1(9Z)/16:0) => Pyrophosphate + CDP-DG(14:1(9Z)/16:0); catalyst: Phosphatidate cytidylyltransferase (CDS1, TAM41); EC 2.7.7.41
7. CDP-DG(14:1(9Z)/16:0) + Glycerol 3-phosphate => Cytidine monophosphate + PGP(14:1(9Z)/16:0) + Hydrogen Ion; catalyst: CDP-diacylglycerol--glycerol-3-phosphate 3-phosphatidyltransferase (PGS1); EC 2.7.8.5
8. Water + PGP(14:1(9Z)/16:0) => PG(14:1(9Z)/16:0) + Phosphate; catalyst: Phosphatidylglycerophosphatase GEP4, mitochondrial (GEP4); EC 3.1.3.27
9. CDP-DG(18:0/18:1(9Z)) + PG(14:1(9Z)/16:0) => Cytidine monophosphate + Hydrogen Ion + CL(14:1(9Z)/16:0/18:0/18:1(9Z)); catalyst: Cardiolipin synthase (CMP-forming) (CRD1); EC 2.7.8.41
10. CL(14:1(9Z)/16:0/18:0/18:1(9Z)) => CL(14:1(9Z)/16:0/18:0/18:1(9Z)) (the change is not specified)
11. CL(14:1(9Z)/16:0/18:0/18:1(9Z)) => 1-MLCL(0:0/16:0/16:0/16:0); catalyst: lipase Cldp1 (CENPK1137D_3078)
12. 1-MLCL(0:0/16:0/16:0/16:0) => 2-MLCL(16:0/16:0/16:0/0:0)
13. 2-MLCL(16:0/16:0/16:0/0:0) => 2-MLCL(16:0/16:0/16:0/0:0) (the change is not specified)
14. 2-MLCL(16:0/16:0/16:0/0:0) => CL(14:1(9Z)/16:0/18:0/18:1(9Z)); catalyst: transacylase Taz1p (CENPK1137D_1833)

Proteins:
Glycerol-3-phosphate O-acyltransferase 2 (GPT2, P36148); Glycerol-3-phosphate O-acyltransferase 1 (SCT1, P32784); acyl-CoA:lyso-phospholipid acyltransferase (ALE1, Q08548); Probable 1-acyl-sn-glycerol-3-phosphate acyltransferase (SLC1, P33333); Lipase 4 (TGL4, P36165); Lysophosphatidic acid:oleoyl-CoA acyltransferase 1 (LOA1, Q06508); Lipase 5 (TGL5, Q12043); CDP-diacylglycerol--glycerol-3-phosphate 3-phosphatidyltransferase (PGS1, P25578); Phosphatidate cytidylyltransferase, mitochondrial (TAM41, P53230); Phosphatidylglycerophosphatase GEP4, mitochondrial (GEP4, P38812); Protein UPS1, mitochondrial (UPS1, Q05776); Mitochondrial distribution and morphology protein 34 (MDM34, P53083); Phosphatidate cytidylyltransferase (CDS1, P38221); Mitochondrial distribution and morphology protein 35 (MDM35, O60200); Maintenance of mitochondrial morphology protein 1 (MMM1, P41800); Mitochondrial distribution and morphology protein 10 (MDM10, P18409); Mitochondrial distribution and morphology protein 12 (MDM12, Q92328); Cardiolipin synthase (CMP-forming) (CRD1, Q07560); lipase Cldp1 (CENPK1137D_3078, N1P9W4); transacylase Taz1p (CENPK1137D_1833, N1NWI7)

Metabolites:
(2E)-Hexadecenoyl-CoA; 1-MLCL(0:0/16:0/16:0/16:0); 1-palmitoylglycerol 3-phosphate; 2-MLCL(16:0/16:0/16:0/0:0); CDP-DG(14:1(9Z)/16:0); CDP-DG(18:0/18:1(9Z)); CL(14:1(9Z)/16:0/18:0/18:1(9Z)); Coenzyme A; Cytidine monophosphate; Cytidine triphosphate; Glycerol 3-phosphate; Glycerone phosphate; Hydrogen Ion; NADP; NADPH; PA(14:1(9Z)/16:0); PG(14:1(9Z)/16:0); PGP(14:1(9Z)/16:0); Palmityl-CoA; Phosphate; Pyrophosphate; Water

Pathway: Cardiolipin Biosynthesis CL(14:1(9Z)/16:0/18:0/18:1(9Z)) (SMP0010185, PW011043)